Proline Synthesis in Lactiplantibacillus plantarum WCFS1
Subsystem of Lactobacillus_plantarum_WCFS1_SEED_model (yw595/SEED), a genome-scale metabolic model of Lactiplantibacillus plantarum WCFS1. It holds 5 reactions and 4 genes.

reaction | equation | compartment | EC | gene rule | PMID
ATP:L-glutamate 5-phosphotransferase | ATP + L-Glutamate + H+ <=> ADP + L-Glutamyl 5-phosphate | cytosol | 2.7.2.11 | peg.14 | -
L-Glutamate-5-semialdehyde:NADP+ 5-oxidoreductase (phosphorylationg) | NADPH + L-Glutamyl 5-phosphate => NADP + Phosphate + L-Glutamate5-semialdehyde | cytosol | 1.2.1.41 | peg.15 | -
L-Proline:NAD+ 5-oxidoreductase | NAD + L-Proline <=> NADH + H+ + 1-Pyrroline-5-carboxylate | cytosol | 1.5.1.2 | peg.469 | -
L-Proline:NADP+ 5-oxidoreductase | NADP + L-Proline <=> NADPH + H+ + 1-Pyrroline-5-carboxylate | cytosol | 1.5.1.2 | peg.469 | -
L-Glutamate:NADP+ oxidoreductase (deaminating) | H2O + NADP + L-Glutamate <=> NADPH + NH3 + 2-Oxoglutarate + H+ | cytosol | 1.4.1.4 | peg.971 | -

Genes: peg.14, peg.469, peg.15, peg.971